1 2 Propanediol Catabolism in an organism or community that the file does not name
Subsystem of P1_D10 (Mvgnu/glyclact), a genome-scale metabolic model of an organism or community that the file does not name. It holds 3 reactions and 9 genes.
The model file names no subsystems; reactions are grouped by the subsystem or pathway that their identifiers have in BiGG, VMH, KEGG or MetaCyc, so a group may be only a fragment of its pathway.

1. R Propane 1 2 diol dehydratase (12PPDRDH)
   (R)-Propane-1,2-diol → H2O + Propanal  (cytosol)
   Genes: AAFPMBHG_01792 and AAFPMBHG_01793 and AAFPMBHG_01794 and AAFPMBHG_01795 and AAFPMBHG_01796
   MetaNetX MNXR94682

2. Alcohol dehydrogenase Propanal (ALCD3ir), EC 1.1.1.1, 1.1.1.2, 1.1.1.202, 1.1.1.21, 1.1.1.51
   H+ + NADH + Propanal ⇌ NAD+ + 1-Propanol  (cytosol)
   Genes: AAFPMBHG_00823 or AAFPMBHG_02653 or AAFPMBHG_02755
   KEGG R02377; MetaNetX MNXR95727

3. Methylmalonate-semialdehyde dehydrogenase (propanol) (MMSAD2), EC 1.2.1.87
   CoA + NAD+ + Propanal → H+ + NADH + Propanoyl-CoA  (cytosol)
   Genes: AAFPMBHG_00824
   Rhea 36027, 36028; KEGG R09097; MetaNetX MNXR101664